One subsystem of AGORA2 Campylobacter jejuni subsp jejuni LMG 23269, a genome-scale metabolic model of Campylobacter jejuni subsp jejuni LMG 23269, version 2.01: 18 reactions and 8 genes.

reaction | equation | compartment | EC | gene rule | PMID
S-adenosylmethione:2-demthylmenaquinone methyltransferase (menaquinone 8) | 2-Demethylmenaquinone 8 + S-Adenosyl-L-methionine <=> S-Adenosyl-L-homocysteine + H+ + Menaquinone 8 | cytosol | - | 889244.3.1209.peg | -
Chorismate dehydratase | chorismate => 3-[(1-Carboxyvinyl)oxy]benzoate + H2O | cytosol | - | 889244.3.261.peg | -
Aminodeoxyfutalosine synthase | 3-[(1-Carboxyvinyl)oxy]benzoate + S-Adenosyl-L-methionine + H2O => 6-Amino-6-deoxyfutalosine + Bicarbonate + L-methionine | cytosol | - | 889244.3.613.peg | -
Aminodeoxyfutalosine deaminase | 6-Amino-6-deoxyfutalosine + H2O => Futalosinate + Ammonium | cytosol | - | 889244.3.394.peg | -
Futalosine hydrolase | Futalosinate + H2O => Dehypoxanthine futalosinate + Hypoxanthine | cytosol | - | 889244.3.394.peg | -
Dehypoxanthine futalosine:S-adenosyl-L-methionine oxidoreductase (cyclizing) | S-Adenosyl-L-methionine + Dehypoxanthine futalosinate => Cyclic dehypoxanthine futalosine + 5-Deoxyadenosine + H+ + L-methionine | cytosol | - | 889244.3.77.peg | -
1,4-dihydroxy-6-naphthoate synthase (predicted reaction) | Cyclic dehypoxanthine futalosine => 1,4-dihydroxy-6-naphthoate + D-Glyceraldehyde | cytosol | - | 889244.3.829.peg | -
1,4-dihydroxy-6-naphthoate octaprenyltransferase (predicted reaction) | 1,4-dihydroxy-6-naphthoate + H+ + all-trans-Octaprenyl diphosphate => 2-Demethylmenaquinol 8 + CO2 + Diphosphate | cytosol | - | 889244.3.1110.peg or 889244.3.1354.peg | -
S-adenosylmethione:2-demthylmenaquinole methyltransferase (menaquinone 8) | 2-Demethylmenaquinol 8 + S-Adenosyl-L-methionine => S-Adenosyl-L-homocysteine + H+ + Menaquinol 8 | cytosol | 2.1.1.163 | - | -
Aminodeoxyfutalosine nucleosidase | 6-Amino-6-deoxyfutalosine + H2O => Adenine + Dehypoxanthine futalosinate + H+ | cytosol | - | 889244.3.394.peg | -
Hydroxybenzoate octaprenyltransferase | 4-hydroxybenzoate + all-trans-Octaprenyl diphosphate => 3-Octaprenyl-4-hydroxybenzoate + Diphosphate | cytosol | 2.5.1.39 | - | -
Octaprenyl-hydroxybenzoate decarboxylase | 3-Octaprenyl-4-hydroxybenzoate + H+ => 2-Octaprenylphenol + CO2 | cytosol | 4.1.1.- | - | -
2-Octaprenylphenol hydroxylase (anaerobic) | 2-Octaprenylphenol + 2 ATP + 3 H2O + NAD+ => 2-Octaprenyl-6-hydroxyphenol + 2 ADP + 3 H+ + NADH + 2 phosphate | cytosol | - | - | -
2-octaprenyl-6-hydroxyphenol methylase | 2-Octaprenyl-6-hydroxyphenol + S-Adenosyl-L-methionine => 2-Octaprenyl-6-methoxyphenol + S-Adenosyl-L-homocysteine + H+ | cytosol | 2.1.1.222, 2.1.1.64 | - | -
2-octaprenyl-6-methoxyphenol hydroxylase (anaerobic) | 2-Octaprenyl-6-methoxyphenol + 2 ATP + 3 H2O + NAD+ => 2-Octaprenyl-6-methoxy-1,4-benzoquinol + 2 ADP + 3 H+ + NADH + 2 phosphate | cytosol | 1.14.13.- | - | -
2-Octaprenyl-6-methoxy-benzoquinol methylase | 2-Octaprenyl-6-methoxy-1,4-benzoquinol + S-Adenosyl-L-methionine => 2-Octaprenyl-3-methyl-6-methoxy- 1,4-benzoquinol + S-Adenosyl-L-homocysteine + H+ | cytosol | 2.1.1.201 | - | -
2-Octaprenyl-3-methyl-6-methoxy-1,4-benzoquinol hydroxylase (anaerobic) | 2-Octaprenyl-3-methyl-6-methoxy- 1,4-benzoquinol + 2 ATP + 3 H2O + NAD+ => 2-Octaprenyl-3-methyl-5-hydroxy-6-methoxy-1,4-benzoquinol + 2 ADP + 3 H+ + NADH + 2 phosphate | cytosol | 1.14.13.- | - | -
3-Dimethylubiquinonol 3-methyltransferase | 2-Octaprenyl-3-methyl-5-hydroxy-6-methoxy-1,4-benzoquinol + S-Adenosyl-L-methionine => S-Adenosyl-L-homocysteine + H+ + Ubiquinol-8 | cytosol | 2.1.1.64 | - | -

Genes: 889244.3.394.peg, 889244.3.613.peg, 889244.3.1209.peg, 889244.3.261.peg, 889244.3.1110.peg, 889244.3.1354.peg, 889244.3.829.peg, 889244.3.77.peg

Subsystem: Ubiquinone and other terpenoid-quinone biosynthesis